SRR9205562.asm1 (Gibbons-Lab/2021_microbiome_course_data): Amino acid metabolism: Valine, Leucine and Isoleucine biosynthesis
Organism: an organism or community that the file does not name
3 reactions and 3 genes.
The model file names no subsystems; reactions are grouped by the subsystem or pathway that their identifiers have in BiGG, VMH, KEGG or MetaCyc, so a group may be only a fragment of its pathway.

1. Acetolactate synthase (step 2) (ACLSb)
   2-(alpha-Hydroxyethyl)thiamine diphosphate + Pyruvate => (S)-2-Acetolactate + Thiamine diphosphate  (cytosol)
   Genes: k141_31_32 or k141_44_143

2. Ketol-acid reductoisomerase (KARI_1)
   (S)-2-Aceto-2-hydroxybutanoate => (R)-3-Hydroxy-3-methyl-2-oxopentanoate  (cytosol)
   Genes: k141_44_140

3. Ketol-acid reductoisomerase, (R)-2,3-Dihydroxy-3-methylpentanoate forming (KARI_23dhmp_1)
   (R)-3-Hydroxy-3-methyl-2-oxopentanoate + H+ + NADPH => (R)-2,3-Dihydroxy-3-methylpentanoate + NADP+  (cytosol)
   Genes: k141_44_140